E. coli iJR904 (bioasp/meneco-pp): Alternate Carbon Metabolism
Organism: an organism or community that the file does not name
172 reactions.
The model file names no subsystems; reactions are grouped by the subsystem or pathway that their identifiers have in BiGG, VMH, KEGG or MetaCyc, so a group may be only a fragment of its pathway.

1. 3-hydroxycinnamate hydroxylase, EC 1.14.13.127
   3-hydroxycinnamic acid + H+ + NADH + O2 → 2,3-dihydroxicinnamic acid + H2O + NAD+  (cytosol)

2. 2,3-dihydroxycinnamate 1,2-dioxygenase, EC 1.13.11.16
   2,3-dihydroxicinnamic acid + O2 → H+ + 2-hydroxy-6-ketononatrienedioate  (cytosol)

3. 3-(3-hydroxy-phenyl)propionate hydroxylase, EC 1.14.13.127
   3-(3-hydroxy-phenyl)propionate + H+ + NADH + O2 → H2O + NAD+ + 3-(2,3-Dihydroxyphenyl)propanoate  (cytosol)

4. 2,3-dihydroxypheylpropionate 1,2-dioxygenase, EC 1.13.11.16
   3-(2,3-Dihydroxyphenyl)propanoate + O2 → 2-Hydroxy-6-oxonona-2,4-diene-1,9-dioate + H+  (cytosol)

5. 2-hydroxy-6-ketonona-2,4-dienedioic acid hydrolase, EC 3.7.1.14
   H2O + 2-Hydroxy-6-oxonona-2,4-diene-1,9-dioate → Succinate + H+ + 2-Oxopent-4-enoate  (cytosol)

6. 2-oxopent-4-enoate hydratase, EC 4.2.1.80
   H2O + 2-Oxopent-4-enoate → 4-Hydroxy-2-oxopentanoate  (cytosol)

7. Methylisocitrate lyase, EC 4.1.3.30
   Methylisocitrate ⇌ Pyruvate + Succinate  (cytosol)

8. 2-dehydro-3-deoxy-6-phosphogalactonate aldolase, EC 4.1.2.21, 4.1.2.55
   2-Dehydro-3-deoxy-D-galactonate 6-phosphate ⇌ Pyruvate + Glyceraldehyde 3-phosphate  (cytosol)

9. Tagatose-bisphosphate aldolase, EC 4.1.2.40
   tagdp-D ⇌ Glyceraldehyde 3-phosphate + Dihydroxyacetone phosphate  (cytosol)

10. L-fuculose 1-phosphate aldolase, EC 4.1.2.17
   L-Fuculose 1-phosphate ⇌ lald-L + Dihydroxyacetone phosphate  (cytosol)

11. Glycerol-3-phosphate dehydrogenase (NADP), EC 1.1.1.94
   Glycerol 3-phosphate + NADP+ ⇌ H+ + NADPH + Dihydroxyacetone phosphate  (cytosol)

12. Rhamnulose-1-phosphate aldolase, EC 4.1.2.19
   L-Rhamnulose 1-phosphate ⇌ lald-L + Dihydroxyacetone phosphate  (cytosol)

13. Lactaldehyde dehydrogenase, EC 1.2.1.22
   H2O + lald-L + NAD+ → 2 H+ + lac-L + NADH  (cytosol)

14. Lacaldehyde reductase (S-propane-1,2-diol forming), EC 1.1.1.77
   H+ + lald-L + NADH ⇌ (S)-Propane-1,2-diol + NAD+  (cytosol)

15. Propanoyl-CoA: succinate CoA-transferase, EC 2.8.3.1
   Propanoyl-CoA + Succinate → Succinyl-CoA + Propionate (n-C3:0)  (cytosol)

16. Acetate-CoA ligase (ADP-forming), EC 6.2.1.13
   ATP C10H12N5O13P3 + CoA + Propionate (n-C3:0) → ADP C10H12N5O10P2 + Propanoyl-CoA + Phosphate  (cytosol)

17. Phosphate acetyltransferase, EC 2.3.1.222, 2.3.1.8
   Phosphate + Propanoyl-CoA → Propanoyl phosphate + CoA  (cytosol)

18. Propionate kinase, EC 2.7.2.15
   ADP C10H12N5O10P2 + Propanoyl phosphate ⇌ ATP C10H12N5O13P3 + Propionate (n-C3:0)  (cytosol)

19. Methylmalonyl-CoA mutase
   Succinyl-CoA → (S)-Methylmalonyl-CoA  (cytosol)

20. Methylmalonyl-CoA decarboxylase, EC 4.1.1.41, 4.1.1.9
   H+ + (S)-Methylmalonyl-CoA → CO2 + Propanoyl-CoA  (cytosol)

21. Arabinose-5-phosphate isomerase, EC 5.3.1.13
   ru5p-D ⇌ D-Arabinose 5-phosphate  (cytosol)

22. Alpha-amylase
   1,4-alpha-D-glucan → Maltohexaose  (cytosol)

23. Amylomaltase (maltohexaose), EC 2.4.1.25
   Maltose C12H22O11 + Maltohexaose → glc-D + Maltoheptaose  (cytosol)

24. D-glucose O-acetyltransferase, EC 2.3.1.79
   Acetyl-CoA + glc-D ⇌ acglc-D + CoA  (cytosol)

25. Xylose isomerase, EC 5.3.1.5
   glc-D ⇌ D-Fructose  (cytosol)

26. Hexokinase (D-fructose:ATP), EC 2.7.1.1, 2.7.1.4
   ATP C10H12N5O13P3 + D-Fructose → ADP C10H12N5O10P2 + H+ + D-Fructose 6-phosphate  (cytosol)

27. D-fructose 6-phosphate phosphatase
   D-Fructose 6-phosphate + H2O → Phosphate + D-Fructose  (cytosol)

28. Mannitol-1-phosphate 5-dehydrogenase, EC 1.1.1.17
   D-Mannitol 1-phosphate + NAD+ ⇌ H+ + D-Fructose 6-phosphate + NADH  (cytosol)

29. Mannose-6-phosphate isomerase, EC 5.3.1.8
   D-Mannose 6-phosphate ⇌ D-Fructose 6-phosphate  (cytosol)

30. Sorbitol-6-phosphate dehydrogenase, EC 1.1.1.140
   NAD+ + D-Sorbitol 6-phosphate ⇌ H+ + D-Fructose 6-phosphate + NADH  (cytosol)

31. Maltodextrin glucosidase (maltoheptaose), EC 3.2.1.20
   H2O + Maltoheptaose → Maltohexaose + glc-D  (cytosol)

32. Maltodextrin glucosidase (maltohexaose), EC 3.2.1.20
   H2O + Maltohexaose → glc-D + Maltopentaose  (cytosol)

33. Maltodextrin glucosidase (maltopentaose), EC 3.2.1.20, 3.2.1.74
   H2O + Maltopentaose → Maltotetraose + glc-D  (cytosol)

34. Amylomaltase (maltotetraose), EC 2.4.1.25
   Maltose C12H22O11 + Maltotetraose → glc-D + Maltopentaose  (cytosol)

35. Maltodextrin phosphorylase (maltopentaose), EC 2.4.1.1
   Maltopentaose + Phosphate ⇌ D-Glucose 1-phosphate + Maltotetraose  (cytosol)

36. Maltodextrin phosphorylase (maltohexaose), EC 2.4.1.1
   Maltohexaose + Phosphate ⇌ D-Glucose 1-phosphate + Maltopentaose  (cytosol)

37. Maltodextrin phosphorylase (maltoheptaose), EC 2.4.1.1
   Maltoheptaose + Phosphate ⇌ Maltohexaose + D-Glucose 1-phosphate  (cytosol)

38. Phosphoglucomutase, EC 5.4.2.2, 5.4.2.5, 5.4.2.8
   D-Glucose 1-phosphate ⇌ D-Glucose 6-phosphate  (cytosol)

39. Fructoselysine phosphate deglycase
   Fructoselysine Phosphate + H2O ⇌ D-Glucose 6-phosphate + lys-L  (cytosol)

40. UDPglucose--hexose-1-phosphate uridylyltransferase, EC 2.7.7.12
   Alpha-D-Galactose 1-phosphate + UDPglucose ⇌ D-Glucose 1-phosphate + UDPgalactose  (cytosol)

41. UDPglucose 4-epimerase, EC 5.1.3.2
   UDPglucose ⇌ UDPgalactose  (cytosol)

42. Maltodextrin glucosidase (maltotetraose)
   H2O + Maltotetraose → Maltotriose C18H32O16 + glc-D  (cytosol)

43. Amylomaltase (maltotriose), EC 2.4.1.25
   Maltose C12H22O11 + Maltotriose C18H32O16 → Maltotetraose + glc-D  (cytosol)

44. Maltodextrin glucosidase (maltotriose), EC 3.2.1.20
   H2O + Maltotriose C18H32O16 → glc-D + Maltose C12H22O11  (cytosol)

45. Maltose O-acetyltransferase, EC 2.3.1.79
   Acetyl-CoA + Maltose C12H22O11 ⇌ Acetyl-maltose + CoA  (cytosol)

46. Alpha-amylase (periplasm)
   1,4-alpha-D-glucan → Maltohexaose  (periplasm)

47. Arbutin 6-phosphate glucohydrolase, EC 3.2.1.86
   Arbutin 6-phosphate + H2O → D-Glucose 6-phosphate + Hydroquinone  (cytosol)

48. N-acetylmuramate 6-phosphate hydrolase, EC 4.2.1.126
   N-acetylmuramate 6-phosphate + H2O → lac-D + N-Acetyl-D-glucosamine 6-phosphate  (cytosol)

49. N-acetylglucosamine-6-phosphate deacetylase, EC 3.5.1.25
   N-Acetyl-D-glucosamine 6-phosphate + H2O → Acetate + D-Glucosamine 6-phosphate  (cytosol)

50. Glucosamine-6-phosphate deaminase, EC 3.5.99.6
   D-Glucosamine 6-phosphate + H2O → Ammonium + D-Fructose 6-phosphate  (cytosol)

51. N-acetylmannosamine 6-phosphate epimerase, EC 5.1.3.9
   N-Acetyl-D-mannosamine 6-phosphate ⇌ N-Acetyl-D-glucosamine 6-phosphate  (cytosol)

52. N-Acetylneuraminate lyase, EC 4.1.3.3
   N-Acetylneuraminate → Pyruvate + N-Acetyl-D-mannosamine  (cytosol)

53. N-acetyl-D-mannosamine kinase, EC 2.7.1.60
   N-Acetyl-D-mannosamine + ATP C10H12N5O13P3 → ADP C10H12N5O10P2 + H+ + N-Acetyl-D-mannosamine 6-phosphate  (cytosol)

54. Adenosine hydrolase, EC 3.2.2.1, 3.2.2.7, 3.2.2.8
   Adenosine + H2O → rib-D + Adenine  (cytosol)

55. Ribokinase, EC 2.7.1.15
   ATP C10H12N5O13P3 + rib-D → ADP C10H12N5O10P2 + H+ + Alpha-D-Ribose 5-phosphate  (cytosol)

56. Phosphopentomutase, EC 5.4.2, 5.4.2.2, 5.4.2.7
   Alpha-D-Ribose 1-phosphate ⇌ Alpha-D-Ribose 5-phosphate  (cytosol)

57. Ribose 5-phosphate phosphatase
   H2O + Alpha-D-Ribose 5-phosphate → rib-D + Phosphate  (cytosol)

58. Alcohol dehydrogenase (glycerol), EC 1.1.1.21, 1.1.1.72
   D-Glyceraldehyde + H+ + NADH ⇌ NAD+ + Glycerol  (cytosol)

59. Glycerol dehydrogenase, EC 1.1.1.6
   Glycerol + NAD+ → H+ + Dihydroxyacetone + NADH  (cytosol)

60. Dihydroxyacetone phosphotransferase, EC 2.7.1.121
   Dihydroxyacetone + Phosphoenolpyruvate → Pyruvate + Dihydroxyacetone phosphate  (cytosol)

61. Glycerol kinase, EC 2.7.1.30
   ATP C10H12N5O13P3 + Glycerol → ADP C10H12N5O10P2 + H+ + Glycerol 3-phosphate  (cytosol)

62. Aldehyde dehydrogenase (phenylacetaldehyde, NAD), EC 1.2.1.39, 1.2.1.5
   H2O + NAD+ + Phenylacetaldehyde ⇌ 2 H+ + Phenylacetic acid + NADH  (cytosol)

63. Aldehyde dehydrogenase (propanal, NADP)
   H2O + NADP+ + Propanal → 2 H+ + NADPH + Propionate (n-C3:0)  (cytosol)

64. Aldehyde dehydrogenase (butanal, NAD)
   Butanal C4H8O + H2O + NAD+ → Butyrate (n-C4:0) + 2 H+ + NADH  (cytosol)

65. Acetyl-CoA:butyrate-CoA transferase, EC 2.8.3.8
   Acetyl-CoA + Butyrate (n-C4:0) → Acetate + Butanoyl-CoA  (cytosol)

66. Allose kinase, EC 2.7.1.55
   all-D + ATP C10H12N5O13P3 → ADP C10H12N5O10P2 + H+ + D-Allose 6-phosphate  (cytosol)

67. Allose 6-phosphate isomerase, EC 5.3.1.6
   D-Allose 6-phosphate ⇌ Allulose 6-phosphate  (cytosol)

68. Allantoate amidohydrolase, EC 3.5.3.9
   Allantoate + 2 H+ + 2 H2O → (-)-Ureidoglycolate + CO2 + 2 Ammonium  (cytosol)

69. Ureidoglycolate dehydrogenase, EC 1.1.1.154, 1.1.1.350
   NAD+ + (-)-Ureidoglycolate → H+ + Oxalureate + NADH  (cytosol)

70. Altronate hydrolase, EC 4.2.1.7
   D-Altronate → 2-Dehydro-3-deoxy-D-gluconate + H2O  (cytosol)

71. 2-dehydro-3-deoxygluconokinase, EC 2.7.1.178, 2.7.1.45
   2-Dehydro-3-deoxy-D-gluconate + ATP C10H12N5O13P3 → ADP C10H12N5O10P2 + 2-Dehydro-3-deoxy-D-gluconate 6-phosphate + H+  (cytosol)

72. L-ascorbate 6-phosphate lactonase, EC 3.1.1, 3.1.1.-
   L-ascorbate-6-phosphate + H2O → H+ + 3-keto-L-gulonate-6-phosphate  (cytosol)

73. 3-keto-L-gulonate 6-phosphate decarboxylase, EC 4.1.1.85
   3-keto-L-gulonate-6-phosphate + H+ → CO2 + xu5p-L  (cytosol)

74. Cytidine hydrolase, EC 3.2.2.3, 3.2.2.8
   Cytidine + H2O → Cytosine + rib-D  (cytosol)

75. 2,3-diaminopropionate amonnia lyase, EC 4.3.1.15
   2,3-diaminopropionate + H2O → Pyruvate + 2 Ammonium  (cytosol)

76. Diacetylchitobiose-6-phosphate hydrolase
   Diacetylchitobiose-6-phosphate + H2O → N-Acetyl-D-glucosamine + N-Acetyl-D-glucosamine 6-phosphate  (cytosol)

77. 2,3-dihydroxycinnamate dehydrogenase, EC 1.3.1.87
   Cis-3-(3-carboxyethenyl)-3,5-cyclohexadiene-1,2-diol + NAD+ → H+ + 2,3-dihydroxicinnamic acid + NADH  (cytosol)

78. Dihydropteridine reductase, EC 1.5.1.34
   6,7-Dihydropteridine + 3 H+ + NADPH ⇌ 5,6,7,8-tetrahydropteridine + NADP+  (cytosol)

79. Dihydropteridine reductase (NADH), EC 1.5.1.34
   6,7-Dihydropteridine + 3 H+ + NADH ⇌ 5,6,7,8-tetrahydropteridine + NAD+  (cytosol)

80. 2,5-diketo-D-gluconate reductase
   2,5-diketo-D-gluconate + H+ + NADPH → NADP+ + 2-Dehydro-L-gulonate  (cytosol)

81. 2-Dehydro-L-gulonate reductase to gluconate (NADH)
   2-Dehydro-L-gulonate + H+ + NADH → D-Gluconate + NAD+  (cytosol)

82. 5-dehydro-D-gluconate reductase, EC 1.1.1, 1.1.1.69
   5-Dehydro-D-gluconate + H+ + NADPH ⇌ NADP+ + D-Gluconate  (cytosol)

83. Gluconokinase, EC 2.7.1.12
   ATP C10H12N5O13P3 + D-Gluconate → ADP C10H12N5O10P2 + H+ + 6-Phospho-D-gluconate  (cytosol)

84. 2-Dehydro-L-gulonate reductase to gluconate (NADPH)
   2-Dehydro-L-gulonate + H+ + NADPH → NADP+ + D-Gluconate  (cytosol)

85. 2-dehydro-L-gulonate reductase (NADH)
   2-Dehydro-L-gulonate + H+ + NADH → idon-L + NAD+  (cytosol)

86. L-idonate 5-dehydrogenase, EC 1.1.1.264, 1.1.1.366
   5-Dehydro-D-gluconate + H+ + NADH ⇌ idon-L + NAD+  (cytosol)

87. 2-dehydro-L-gulonate reductase (NADPH)
   2-Dehydro-L-gulonate + H+ + NADPH → NADP+ + idon-L  (cytosol)

88. 2,5-diketo-D-gluconate reductase (NADH)
   2,5-diketo-D-gluconate + H+ + NADH → 5-Dehydro-D-gluconate + NAD+  (cytosol)

89. L-indonate 5-dehydrogenase (NADP), EC 1.1.1.264
   5-Dehydro-D-gluconate + H+ + NADPH → NADP+ + idon-L  (cytosol)

90. 2,3 dioxo-L-gulonate reductase, EC 1.1.1.130
   2,3-Dioxo-L-gulonate + H+ + NADH → 3-Dehydro-L-gulonate + NAD+  (cytosol)

91. 3-keto-L-gulonate kinase, EC 2.7.1.53
   3-Dehydro-L-gulonate + ATP C10H12N5O13P3 → ADP C10H12N5O10P2 + H+ + 3-keto-L-gulonate-6-phosphate  (cytosol)

92. D(-)-tartrate dehydratase, EC 4.2.1.81
   tartr-D → H2O + Oxaloacetate  (cytosol)

93. L-fucose isomerase, EC 5.3.1.3
   fuc-L ⇌ fcl-L  (cytosol)

94. Beta-fructofuranosidase, EC 3.2.1.26
   H2O + Sucrose 6-phosphate → D-Glucose 6-phosphate + D-Fructose  (cytosol)

95. Fructose-1-phosphate kinase, EC 2.7.1.56
   ATP C10H12N5O13P3 + D-Fructose 1-phosphate → ADP C10H12N5O10P2 + H+ + D-Fructose 1,6-bisphosphate  (cytosol)

96. Fructoselysine 3-epimerase
   Psicoselysine ⇌ Fructoselysine  (cytosol)

97. Glycerol 2-phosphate phosphatase (periplasmic), EC 3.1.3.19
   Glycerol 2-phosphate + H2O → Phosphate + Glycerol  (periplasm)

98. L-galactonate oxidoreductase, EC 1.1.1.
   galctn-L + NAD+ → H+ + D-Tagaturonate + NADH  (cytosol)

99. Glucuronate isomerase (D-galacturonate), EC 5.3.1.12
   D-Galacturonate ⇌ D-Tagaturonate  (cytosol)

100. Tagaturonate reductase, EC 1.1.1.58
   D-Altronate + NAD+ ⇌ H+ + D-Tagaturonate + NADH  (cytosol)

101. Galactonate dehydratase, EC 4.2.1.140, 4.2.1.6
   galctn-D → 2-Dehydro-3-deoxy-D-galactonate + H2O  (cytosol)

102. 2-dehydro-3-deoxygalactonokinase, EC 2.7.1.178, 2.7.1.58
   2-Dehydro-3-deoxy-D-galactonate + ATP C10H12N5O13P3 → ADP C10H12N5O10P2 + H+ + 2-Dehydro-3-deoxy-D-galactonate 6-phosphate  (cytosol)

103. A-galactosidase (melibiose), EC 3.2.1.22
   H2O + Melibiose C12H22O11 → D-Galactose + glc-D  (cytosol)

104. Galactokinase, EC 2.7.1.6
   ATP C10H12N5O13P3 + D-Galactose ⇌ ADP C10H12N5O10P2 + H+ + Alpha-D-Galactose 1-phosphate  (cytosol)

105. Glucarate dehydratase, EC 4.2.1.40
   D-Glucarate → H2O + 5-Dehydro-4-deoxy-D-glucarate  (cytosol)

106. 5-dehydro-4-deoxyglucarate aldolase, EC 4.1.2.20
   5-Dehydro-4-deoxy-D-glucarate → Pyruvate + 2-Hydroxy-3-oxopropanoate  (cytosol)

107. Hydroxypyruvate isomerase, EC 5.3.1.22
   Hydroxypyruvate ⇌ 2-Hydroxy-3-oxopropanoate  (cytosol)

108. Tartronate semialdehyde reductase, EC 1.1.1, 1.1.1.60
   2-Hydroxy-3-oxopropanoate + H+ + NADH ⇌ NAD+ + (R)-Glycerate  (cytosol)

109. Galactitol-1-phosphate dehydrogenase, EC 1.1.1.251, 1.1.1.
   Galactitol 1-phosphate + NAD+ ⇌ H+ + tag6p-D + NADH  (cytosol)

110. Phosphofructokinase, EC 2.7.1.11, 2.7.1.144, 2.7.1.56
   ATP C10H12N5O13P3 + tag6p-D → tagdp-D + ADP C10H12N5O10P2 + H+  (cytosol)

111. Glucuronate isomerase (D-glucuronate), EC 5.3.1.12
   D-Glucuronate ⇌ D-Fructuronate  (cytosol)

112. Mannonate oxidoreductase, EC 1.1.1.57
   D-Mannonate + NAD+ ⇌ H+ + D-Fructuronate + NADH  (cytosol)

113. Hydroxypyruvate reductase (NADH), EC 1.1.1.26, 1.1.1.29, 1.1.1.81
   H+ + Hydroxypyruvate + NADH → NAD+ + (R)-Glycerate  (cytosol)

114. Hydroxypyruvate reductase (NADPH), EC 1.1.1, 1.1.1.79, 1.1.1.81
   H+ + Hydroxypyruvate + NADPH → NADP+ + (R)-Glycerate  (cytosol)

115. B-galactosidase, EC 3.2.1.108, 3.2.1.23
   H2O + Lactose C12H22O11 → D-Galactose + glc-D  (cytosol)

116. B-galactosidase, EC 3.2.1.108, 3.2.1.23
   H2O + Lactose C12H22O11 → glc-D + D-Galactose  (periplasm)

117. Lyxose isomerase, EC 5.3.1.-
   lyx-L → xylu-L  (cytosol)

118. L-xylulokinase, EC 2.7.1.53
   ATP C10H12N5O13P3 + xylu-L → ADP C10H12N5O10P2 + H+ + xu5p-L  (cytosol)

119. 2-O-alpha-mannosyl-6-phosphate-D-glycerate hydrolase, EC 3.2.1.170
   H2O + 2(alpha-D-Mannosyl-6-phosphate)-D-glycerate → D-Mannose 6-phosphate + (R)-Glycerate  (cytosol)

120. Mannose 6-phosphate phosphatase
   H2O + D-Mannose 6-phosphate → Phosphate + D-Mannose  (cytosol)

121. Hexokinase (D-mannose:ATP), EC 2.7.1.1, 2.7.1.7
   ATP C10H12N5O13P3 + D-Mannose → ADP C10H12N5O10P2 + H+ + D-Mannose 6-phosphate  (cytosol)

122. Phosphomannomutase, EC 5.4.2.8
   D-Mannose 1-phosphate ⇌ D-Mannose 6-phosphate  (cytosol)

123. 2-methylcitrate dehydratase, EC 4.2.1.79
   2-Methylcitrate → H2O + Cis-2-Methylaconitate  (cytosol)

124. 2-methylisocitrate dehydratase, EC 4.2.1.99
   Cis-2-Methylaconitate + H2O ⇌ Methylisocitrate  (cytosol)

125. D-mannonate hydrolyase, EC 4.2.1.8
   D-Mannonate → 2-Dehydro-3-deoxy-D-gluconate + H2O  (cytosol)

126. 2-Oxobutanoate formate lyase, EC 2.3.1, 2.3.1.54
   2-Oxobutanoate + CoA → Propanoyl-CoA + Formate  (cytosol)

127. Formyl-CoA Transferase, EC 2.8.3.16
   Formyl-CoA(4-) + Oxalate ⇌ Formate + Oxalyl-CoA  (cytosol)

128. Oxalyl-CoA decarboxylase, EC 4.1.1.8
   H+ + Oxalyl-CoA → CO2 + Formyl-CoA(4-)  (cytosol)

129. Ring 1,2-phenylacetyl-CoA epoxidase (NADPH)
   H+ + NADPH + O2 + Phenylacetyl-CoA → NADP+ + H2O + Ring 1,2-epoxyphenylacetyl-CoA  (cytosol)

130. Ring 1,2-epoxyphenylacetyl-CoA isomerase (oxepin-CoA forming)
   Ring 1,2-epoxyphenylacetyl-CoA ⇌ 2-oxepin-2(3H)-ylideneacetyl-CoA  (cytosol)

131. Oxepin-CoA hydrolase/ 3-oxo-5,6-dehydrosuberyl-CoA semialdehyde dehydrogenase (NADP+)
   2-oxepin-2(3H)-ylideneacetyl-CoA + 2 H2O + NADP+ → 2 H+ + NADPH + 3-oxo-5,6-dehydrosuberyl-CoA  (cytosol)

132. 3-oxo-5,6-dehydrosuberyl-CoA thiolase, EC 2.3.1.223
   3-oxo-5,6-dehydrosuberyl-CoA + CoA → 2,3-dehydroadipyl-CoA + Acetyl-CoA  (cytosol)

133. 2,3-dehydroadipyl-CoA hydratase, EC 4.2.1.17
   2,3-dehydroadipyl-CoA + H2O ⇌ (3S)-3-Hydroxyadipyl-CoA  (cytosol)

134. 3-hydroxyadipyl-CoA dehydrogenase (NAD+), EC 1.1.1.157, 1.1.1.35
   (3S)-3-Hydroxyadipyl-CoA + NAD+ ⇌ H+ + 3-Oxoadipyl-CoA + NADH  (cytosol)

135. Acetyl-CoA:acetoacetyl-CoA transferase, EC 2.8.3.8, 2.8.3.9
   Acetoacetate + Acetyl-CoA → Acetate + Acetoacetyl-CoA  (cytosol)

136. Phosphoglycolate phosphatase, EC 3.1.3.18
   2-Phosphoglycolate + H2O → Phosphate + Glycolate C2H3O3  (cytosol)

137. Glycolate oxidase
   Glycolate C2H3O3 + Ubiquinone-8 → Glyoxylate + Ubiquinol-8  (cytosol)

138. Glycolate oxidase
   Glycolate C2H3O3 + Menaquinone 8 → Menaquinol 8 + Glyoxylate  (cytosol)

139. Glycolate oxidase
   2-Demethylmenaquinone 8 + Glycolate C2H3O3 → 2-Demethylmenaquinol 8 + Glyoxylate  (cytosol)

140. Phytase (periplasm)
   6 H2O + Myo-Inositol hexakisphosphate → 6 Phosphate + Myo-Inositol  (periplasm)

141. Phosphopentomutase 2 (deoxyribose), EC 5.4.2.7
   2-Deoxy-D-ribose 1-phosphate ⇌ 2-Deoxy-D-ribose 5-phosphate  (cytosol)

142. Deoxyribose-phosphate aldolase, EC 4.1.2.4
   2-Deoxy-D-ribose 5-phosphate → Acetaldehyde + Glyceraldehyde 3-phosphate  (cytosol)

143. Aldehyde dehydrogenase (acetaldehyde, NAD), EC 1.2.1.3, 1.2.1.5
   Acetaldehyde + H2O + NAD+ → Acetate + 2 H+ + NADH  (cytosol)

144. Aldehyde dehydrogenase (acetaldehyde, NADP), EC 1.2.1.-, 1.2.1.4, 1.2.1.5
   Acetaldehyde + H2O + NADP+ → Acetate + 2 H+ + NADPH  (cytosol)

145. Phenylpropanoate Dioxygenase, EC 1.14.12.19
   H+ + NADH + O2 + Phenylpropanoate → Cis-3-(3-carboxyethyl)-3,5-cyclohexadiene-1,2-diol + NAD+  (cytosol)

146. 2,3-dihydroxyphenylpropionate dehydrogenase, EC 1.3.1.87
   Cis-3-(3-carboxyethyl)-3,5-cyclohexadiene-1,2-diol + NAD+ → H+ + 3-(2,3-Dihydroxyphenyl)propanoate + NADH  (cytosol)

147. Ribose-1,5-bisphosphokinase, EC 2.7.4.23
   ATP C10H12N5O13P3 + D-Ribose 1,5-bisphosphate → ADP C10H12N5O10P2 + 5-Phospho-alpha-D-ribose 1-diphosphate  (cytosol)

148. Ribose 5-phosphate phosphatase
   H2O + Alpha-D-Ribose 5-phosphate → Phosphate + rib-D  (periplasm)

149. L-ribulokinase (L-ribulose), EC 2.7.1.16
   ATP C10H12N5O13P3 + rbl-L → ADP C10H12N5O10P2 + H+ + ru5p-L  (cytosol)

150. L-ribulose-phosphate 4-epimerase, EC 5.1.3.4
   ru5p-L ⇌ xu5p-D  (cytosol)

151. L-rhamnose isomerase, EC 5.3.1.14
   L-Rhamnose ⇌ L-Rhamnulose  (cytosol)

152. Rhamnulokinase, EC 2.7.1.5
   ATP C10H12N5O13P3 + L-Rhamnulose → ADP C10H12N5O10P2 + H+ + L-Rhamnulose 1-phosphate  (cytosol)

153. L(+)-tartrate dehydratase, EC 4.2.1.32
   tartr-L → H2O + Oxaloacetate  (cytosol)

154. Taurine dioxygenase, EC 1.14.11.17
   2-Oxoglutarate + O2 + Taurine C2H7NO3S → Sulfite + CO2 + Succinate + H+ + Aminoacetaldehyde  (cytosol)

155. Trehalose-6-phosphate hydrolase, EC 3.2.1.122, 3.2.1.93
   H2O + Alpha,alpha'-Trehalose 6-phosphate → D-Glucose 6-phosphate + glc-D  (cytosol)

156. Trehalose-phosphatase, EC 3.1.3.12
   H2O + Alpha,alpha'-Trehalose 6-phosphate → Phosphate + Trehalose  (cytosol)

157. Alpha,alpha-trehalase (periplasm), EC 3.2.1.28
   H2O + Trehalose → 2 glc-D  (periplasm)

158. UDP-N-acetyl-D-galactosamine pyrophosphohydrolase (periplasm), EC 3.6.1.45
   H2O + UDP-N-acetyl-D-galactosamine → UMP C9H11N2O9P + N-Acetyl-D-galactosamine 1-phosphate + 2 H+  (periplasm)

159. N-acetyl-D-galactosamine 1-phosphatase (periplasm), EC 3.1.3.10
   N-Acetyl-D-galactosamine 1-phosphate + H2O → N-Acetyl-D-galactosamine + Phosphate  (periplasm)

160. UDP-N-acetyl-D-glucosamine pyrophosphohydrolase (periplasm), EC 3.6.1.45
   H2O + UDP-N-acetyl-D-glucosamine → UMP C9H11N2O9P + N-Acetyl-D-glucosamine 1-phosphate + 2 H+  (periplasm)

161. N-acetyl-D-glucosamine 1-phosphatase (periplasm), EC 3.1.3.10
   N-Acetyl-D-glucosamine 1-phosphate + H2O → Phosphate + N-Acetyl-D-glucosamine  (periplasm)

162. UDPgalactose pyrophosphohydrolase, EC 3.6.1.45
   H2O + UDPgalactose → UMP C9H11N2O9P + Alpha-D-Galactose 1-phosphate + 2 H+  (periplasm)

163. D-galactose 1-phosphatase, EC 3.1.3.94
   Alpha-D-Galactose 1-phosphate + H2O → Phosphate + D-Galactose  (periplasm)

164. UDPglucose pyrophosphohydrolase, EC 3.6.1.45, 3.6.1.8, 3.6.1.9
   H2O + UDPglucose → UMP C9H11N2O9P + D-Glucose 1-phosphate + 2 H+  (periplasm)

165. UDP-D-glucuronate pyrophosphohydrolase (periplasm)
   H2O + UDP-D-glucuronate → UMP C9H11N2O9P + D-Glucuronate 1-phosphate + 2 H+  (periplasm)

166. Glucuronate 1-phosphate phosphatase (periplasm)
   D-Glucuronate 1-phosphate + H2O → D-Glucuronate + Phosphate  (periplasm)

167. Xylose isomerase, EC 5.3.1.5
   xyl-D ⇌ xylu-D  (cytosol)

168. Xylulokinase, EC 2.7.1.17
   ATP C10H12N5O13P3 + xylu-D → ADP C10H12N5O10P2 + H+ + xu5p-D  (cytosol)

169. Gamma-glutamyl-gamma aminobutyric acid dehydrogenase, EC 1.2.1.-
   Gamma-glutamyl-gamma-butyraldehyde + H2O + NADP+ ⇌ 2 H+ + NADPH + Gamma-glutamyl-gamma aminobutyric acid  (cytosol)

170. Gamma-glutamyl-gamma-aminobutyric acid hydrolase, EC 3.5.1.94
   Gamma-glutamyl-gamma aminobutyric acid + H2O → glu-L + 4-Aminobutanoate  (cytosol)

171. Gamma glutamyl putrescine synthase, EC 6.3.1.11
   ATP C10H12N5O13P3 + glu-L + Putrescine → ADP C10H12N5O10P2 + H+ + Gamma-glutamyl-putrescine + Phosphate  (cytosol)

172. Gamma glutamyl putrescine oxidase
   Gamma-glutamyl-putrescine + H2O + O2 → Hydrogen peroxide + Ammonium + Gamma-glutamyl-gamma-butyraldehyde  (cytosol)